One subsystem of Path2Models BMID000000142091, a genome-scale metabolic model of Natronobacterium gregoryi (strain ATCC 43098 / CCM 3738 / NCIMB 2189 / SP2): 28 reactions and 29 genes.
The model assigns no subsystems; reactions are grouped by the KEGG pathway of their KEGG reaction, so a group may be only a fragment of its pathway. Arrows are two-way because the pipeline did not curate directions.

1. 3-Phospho-D-glycerate:NAD+ 2-oxidoreductase, EC 1.1.1.95
   H(+) + NADH(2-) + 3-phospho-hydroxypyruvate <-> 3-phospho-D-glycerate + NAD(+)  (intracellular)
   Genes: serA or NATGR_RS16365

2. 2-Phospho-D-glycerate 2,3-phosphomutase, EC 5.4.2.1, 5.4.2.4
   3-phospho-D-glycerate <-> 2-phospho-D-glycerate  (intracellular)
   Genes: gpmI

3. L-Homoserine:NAD+ oxidoreductase, EC 1.1.1.3
   H(+) + NADH(2-) + L-aspartate 4-semialdehyde <-> L-homoserine zwitterion + NAD(+)  (intracellular)
   Genes: NATGR_RS04295

4. ATP:L-homoserine O-phosphotransferase, EC 2.7.1.39
   H(+) + O-phosphonato-L-homoserine(2-) + ADP <-> ATP + L-homoserine zwitterion  (intracellular)
   Genes: NATGR_RS10395

5. L-homoserine:NADP+ oxidoreductase, EC 1.1.1.3
   H(+) + L-aspartate 4-semialdehyde + NADPH <-> L-homoserine zwitterion + NADP(+)  (intracellular)
   Genes: NATGR_RS04295

6. L-Aspartate-4-semialdehyde:NADP+ oxidoreductase (phosphorylating), EC 1.2.1.11
   H(+) + 4-phosphonato-L-aspartic acid(2-) + NADPH <-> L-aspartate 4-semialdehyde + NADP(+) + phosphate  (intracellular)
   Genes: asd

7. D-Glycerate:NADP+ 2-oxidoreductase, EC 1.1.1.79, 1.1.1.81, 1.1.1.92
   H(+) + 3-hydroxypyruvate + NADPH <-> D-glycerate + NADP(+)  (intracellular)
   Genes: NATGR_RS15345

8. D-Glycerate:NAD+ 2-oxidoreductase, EC 1.1.1.26, 1.1.1.29, 1.1.1.79, 1.1.1.81
   H(+) + NADH(2-) + 3-hydroxypyruvate <-> D-glycerate + NAD(+)  (intracellular)
   Genes: NATGR_RS15345

9. dihydrolipoylprotein:NAD+ oxidoreductase, EC 1.8.1.4
   H(+) + NADH(2-) + lipoylprotein <-> dihydrolipoylprotein + NAD(+)  (intracellular)
   Genes: lpdA or NATGR_RS07595

10. S-aminomethyldihydrolipoylprotein:(6S)-tetrahydrofolate aminomethyltransferase (ammonia-forming), EC 2.1.2.10
   NH4(+) + dihydrolipoylprotein + (6R)-5,10-methylenetetrahydrofolate <-> (6S)-5,6,7,8-tetrahydrofolate + S(8)-aminomethyldihydrolipoylprotein  (intracellular)
   Genes: ygfZ or NATGR_RS14135 or gcvT or glyA

11. glycine:lipoylprotein oxidoreductase (decarboxylating and acceptor-aminomethylating), EC 1.4.4.2
   CO(2) + S(8)-aminomethyldihydrolipoylprotein <-> glycine + lipoylprotein  (intracellular)
   Genes: gcvPA or gcvPB

12. L-Serine:glyoxylate aminotransferase, EC 2.6.1.45
   L-serine + glyoxylate <-> glycine + 3-hydroxypyruvate  (intracellular)
   Genes: NATGR_RS18430 or glyA

13. L-Allothreonine acetaldehyde-lyase, EC 4.1.2.48, 4.1.2.49, 4.1.2.5
   glycine + acetaldehyde <-> L-allothreonine zwitterion  (intracellular)
   Genes: NATGR_RS08885

14. 5,10-Methylenetetrahydrofolate:glycine hydroxymethyltransferase, EC 2.1.2.1
   (6R)-5,10-methylenetetrahydrofolate + H2O + glycine <-> L-serine + (6S)-5,6,7,8-tetrahydrofolate  (intracellular)
   Genes: glyA or ygfZ or NATGR_RS14135 or gcvT

15. L-Serine:pyruvate aminotransferase, EC 2.6.1.51
   pyruvate + L-serine <-> L-alanine zwitterion + 3-hydroxypyruvate  (intracellular)
   Genes: NATGR_RS18430

16. O-phospho-L-serine phosphohydrolase, EC 3.1.3.2, 3.1.3.26, 3.1.3.3, 3.1.3.8
   H2O + O-phospho-L-serine <-> L-serine + phosphate  (intracellular)
   Genes: serB

17. L-serine ammonia-lyase, EC 4.2.1.13, 4.3.1.15, 4.3.1.17, 4.3.1.19
   NH4(+) + pyruvate <-> L-serine  (intracellular)
   Genes: ilvA or ilvA

18. CDP-diacylglycerol:L-serine 3-phosphatidyltransferase, EC 2.7.8.8
   H(+) + CMP + 3-sn-phosphatidyl-L-serine <-> a CDP-diacylglycerol + L-serine  (intracellular)
   Genes: NATGR_RS04465

19. L-serine hydro-lyase [adding 1-C-(indol-3-yl)glycerol 3-phosphate; L-tryptophan and glyceraldehyde-3-phosphate-forming], EC 4.2.1.20
   H2O + D-glyceraldehyde 3-phosphate + L-tryptophan zwitterion <-> L-serine + (1S,2R)-1-C-(indol-3-yl)glycerol 3-phosphate(2-)  (intracellular)
   Genes: trpA or trpB or trpB

20. L-threonine acetaldehyde-lyase (glycine-forming), EC 4.1.2.48, 4.1.2.5
   glycine + acetaldehyde <-> L-threonine zwitterion  (intracellular)
   Genes: NATGR_RS08885

21. L-threonine ammonia-lyase (2-oxobutanoate-forming), EC 4.3.1.19
   NH4(+) + 2-oxobutanoate <-> L-threonine zwitterion  (intracellular)
   Genes: ilvA or ilvA

22. O-phospho-L-homoserine phosphate-lyase (adding water;L-threonine-forming), EC 4.2.3.1, 4.2.99.2
   O-phosphonato-L-homoserine(2-) + H2O <-> L-threonine zwitterion + phosphate  (intracellular)
   Genes: thrC or NATGR_RS09740 or NATGR_RS10165

23. Glycine:2-oxoglutarate aminotransferase, EC 2.6.1.4, 2.6.1.44
   2-oxoglutarate + glycine <-> glyoxylate + L-glutamate  (intracellular)
   Genes: NATGR_RS18430

24. Glycine:ferricytochrome-c oxidoreductase (deaminating), EC 1.4.2.1
   H2O + 2 ferricytochrome c + glycine <-> 2 H(+) + NH4(+) + 2 ferrocytochrome c + glyoxylate  (intracellular)
   Genes: NATGR_RS18430

25. glycine:oxygen oxidoreductase (deaminating), EC 1.4.3.19, 1.4.3.3
   H2O + glycine + dioxygen <-> NH4(+) + hydrogen peroxide + glyoxylate  (intracellular)
   Genes: NATGR_RS18430

26. aminoacetone:oxygen oxidoreductase(deaminating), EC 1.4.3.21, 1.4.3.4
   NH4(+) + hydrogen peroxide + methylglyoxal <-> ammonioacetone + H2O + dioxygen  (intracellular)
   Genes: NATGR_RS03775

27. ATP:L-aspartate 4-phosphotransferase, EC 2.7.2.4
   ATP + L-aspartate(1-) <-> 4-phosphonato-L-aspartic acid(2-) + ADP  (intracellular)
   Genes: NATGR_RS07750

28. Trimethylaminoacetate:L-homosysteine S-methyltransferase, EC 2.1.1.5
   homocysteine zwitterion + betaine <-> N,N-dimethylglycine zwitterion + L-methionine zwitterion  (intracellular)
   Genes: NATGR_RS10450 or NATGR_RS10455

Subsystem: Glycine, serine and threonine metabolism